One subsystem of 553199.9 (emmamglass/PATHGENN), a genome-scale metabolic model of Cutibacterium acnes SK137: 17 reactions and 28 genes.
The model file names no subsystems; reactions are grouped by the subsystem or pathway that their identifiers have in BiGG, VMH, KEGG or MetaCyc, so a group may be only a fragment of its pathway.
Gene identifiers with a prefix, such as pak:HMPREF0675_3339, appear to be sequence matches in KEGG and can belong to other species.

1. Protein-N(pai)-phosphohistidine:sugar N(pai)-phosphotransferase, EC 2.7.1.69
   N-Acetylmuramate + Protein N-pros-phosphohistidine ⇌ 2-acetamido-3-O-[(1R)-1-carboxylatoethyl]-2-deoxy-6-O-phosphonato-beta-D-glucopyranose + Protein histidine  (cytosol)
   Genes: pak:HMPREF0675_3339 or pac:PPA0679

2. Protein-N(pai)-phosphohistidine:sugar N(pai)-phosphotransferase, EC 2.7.1.69
   N-Acetyl-beta-D-glucosamine + Protein N-pros-phosphohistidine ⇌ N-Acetyl-D-glucosamine 6-phosphate + Protein histidine  (cytosol)
   Genes: pac:PPA0675 or pac:PPA0677 or pac:PPA0678

3. N-Acetyl-D-glucosamine-6-phosphate amidohydrolase, EC 3.5.1.25
   N-Acetyl-D-glucosamine 6-phosphate + H2O ⇌ Acetate + D-Glucosamine phosphate  (cytosol)
   Genes: sgd:ELQ87_21365 or pak:HMPREF0675_3527

4. D-Glucosamine-6-Phosphate Aminohydrolase (Ketol Isomerizing), EC 3.5.99.6
   H2O + D-Glucosamine phosphate ⇌ NH3 + 6-O-phosphonato-beta-D-fructofuranose  (cytosol)
   Genes: pak:HMPREF0675_3519

5. Atp:D-Glucosamine 6-Phosphotransferase, EC 2.7.1.1, 2.7.1.8
   GLUM + ATP ⇌ ADP + H+ + D-Glucosamine phosphate  (cytosol)
   Genes: pfre:RM25_0434 or paw:PAZ_c11920

6. Phosphoglucosamine Mutase, EC 5.4.2.10
   D-Glucosamine phosphate ⇌ D-Glucosamine1-phosphate  (cytosol)
   Genes: pak:HMPREF0675_4859

7. Glucosamine-1-Phosphate N-Acetyltransferase, EC 2.3.1.157
   D-Glucosamine1-phosphate + Acetyl-CoA → CoA + H+ + N-Acetyl-D-glucosamine1-phosphate  (cytosol)
   Genes: pac:PPA0530

8. Udp-N-Acetylglucosamine Diphosphorylase, EC 2.7.7.23
   N-Acetyl-D-glucosamine1-phosphate + UTP ⇌ PPi + UDP-N-acetylglucosamine  (cytosol)
   Genes: pac:PPA0530 or pak:HMPREF0675_3981

9. UDP-N-acetyl-D-glucosamine:NAD+ 6-oxidoreductase, EC 1.1.1.136
   UDP-N-acetylglucosamine + H2O + 2 NAD ⇌ UDP-N-acetyl-D-glucosaminouronate + 2 NADH + 3 H+  (cytosol)
   Genes: pak:HMPREF0675_3159

10. Phosphoenolpyruvate:Udp-N-Acetyl-D-Glucosamine 1-Carboxyvinyl-Transferase, EC 2.5.1.7
   UDP-N-acetylglucosamine + Phosphoenolpyruvate → UDP-N-acetylglucosamine enolpyruvate + Phosphate  (cytosol)
   Genes: pak:HMPREF0675_4289

11. UDP-N-acetylmuramate:NADP+ oxidoreductase, EC 1.1.1.158, 1.3.1.98
   NADP + UDP-MurNAc ⇌ NADPH + H+ + UDP-N-acetylglucosamine enolpyruvate  (cytosol)
   Genes: pac:PPA1894

12. UDP-N-acetylmuramate:NADP+ oxidoreductase, EC 1.1.1.158, 1.3.1.98
   UDP-MurNAc + NAD ⇌ NADH + H+ + UDP-N-acetylglucosamine enolpyruvate  (cytosol)
   Genes: pac:PPA1894

13. UDP-N-acetyl-D-glucosamine 2-epimerase, EC 5.1.3.14
   UDP-N-acetylglucosamine ⇌ UDP-N-acetyl-D-mannosamine  (cytosol)
   Genes: pak:HMPREF0675_3162

14. N-Acetyl-D-glucosamine 6-phosphate 2-epimerase, EC 5.1.3.9
   N-Acetyl-D-glucosamine 6-phosphate ⇌ N-Acetylmannosamine 6-phosphate  (cytosol)
   Genes: pak:HMPREF0675_5062 or pra:PALO_09070

15. N-Acetylmuramate 6-Phosphate Hydro-Lyase (N-Acetyl-D-Glucosamine 6-Phosphate Forming), EC 4.2.1.126
   2-acetamido-3-O-[(1R)-1-carboxylatoethyl]-2-deoxy-6-O-phosphonato-beta-D-glucopyranose + H2O ⇌ D-Lactate + N-Acetyl-D-glucosamine 6-phosphate  (cytosol)
   Genes: pak:HMPREF0675_4202

16. chitobiose N-acetylglucosaminohydrolase, EC 3.2.1.52
   Chitobiose + H2O ⇌ 2 N-Acetyl-beta-D-glucosamine  (cytosol)
   Genes: cpi:Cpin_0839 or kra:Krad_3733 or pak:HMPREF0675_5228 or gdj:Gdia_1396 or psei:GCE65_03260 or pac:PPA0066 or pav:TIA2EST22_08080

17. rxn07474, EC 2.6.1.87, 2.6.1.92
   UDP-L-Ara4O + L-Glutamate ⇌ UDP-L-Ara4N + 2-Oxoglutarate  (cytosol)
   Genes: drs:DEHRE_13200

Genes: pak:HMPREF0675_3159, sgd:ELQ87_21365, pak:HMPREF0675_3527, pak:HMPREF0675_5062, pra:PALO_09070, pak:HMPREF0675_3339, pac:PPA0679, pak:HMPREF0675_4289, cpi:Cpin_0839, kra:Krad_3733, pak:HMPREF0675_5228, gdj:Gdia_1396, psei:GCE65_03260, pac:PPA0066, pav:TIA2EST22_08080, pak:HMPREF0675_3519, pak:HMPREF0675_3162, pac:PPA0530, pak:HMPREF0675_3981, pac:PPA1894, pfre:RM25_0434, paw:PAZ_c11920, drs:DEHRE_13200, pak:HMPREF0675_4859, pak:HMPREF0675_4202, pac:PPA0675, pac:PPA0677, pac:PPA0678

Subsystem: Amino sugar and nucleotide sugar metabolism